Aminosugar metabolism in Streptococcus agalactiae GB00264
Subsystem of AGORA2 Streptococcus agalactiae GB00264, a genome-scale metabolic model of Streptococcus agalactiae GB00264, version 2.01. It holds 18 reactions and 31 genes.

1. Hexosaminidase (AHEXASE3), EC 3.2.1.52
   N,N-diacetylchitobiose + Water <-> 2 N-acetyl-D-glucosamine  (cytosol)
   Genes: SAG0322_RS117240
   MetaNetX MNXR5635

2. N-Acetylglucosamine Kinase (ACGAMK), EC 2.7.1.59
   N-acetyl-D-glucosamine + ATP -> N-acetyl-D-glucosamine 6-phosphate(2-) + ADP + proton  (cytosol)
   Rhea 17420; KEGG R01201; MetaNetX MNXR95249

3. Phosphoacetylglucosamine Mutase (ACGAMPM), EC 5.4.2.3
   N-acetyl-D-glucosamine 6-phosphate(2-) <-> N-Acetyl-D-glucosamine 1-phosphate  (cytosol)
   Genes: SAG0322_RS116965 or WP_000325982.1_A or SAG0322_RS116970 or WP_000077224.1 or WP_000325982.1_B or SAG0322_RS120255 or WP_000077182.1 or SAG0322_RS119460
   MetaNetX MNXR95250

4. UDP-N-Acetylglucosamine Diphosphorylase (UAGDP), EC 2.7.7.23
   N-Acetyl-D-glucosamine 1-phosphate + proton + UTP -> Diphosphate + UDP-N-acetyl-alpha-D-glucosamine(2-)  (cytosol)
   Genes: 1154913.3.52_5_4.peg
   MetaNetX MNXR105033

5. UDP-N-acetylglucosamine 2-epimerase (UAG2E), EC 5.1.3.14
   UDP-N-acetyl-alpha-D-glucosamine(2-) <-> UDP-N-acetyl-D-mannosamine  (cytosol)
   Genes: SAG0322_RS116855 or WP_000717643.1
   MetaNetX MNXR55976

6. beta-1,4-N-acetylmannosaminyltransferase (UACMAMAT), EC 2.4.1.187
   UDP-N-acetyl-D-mannosamine + Undecaprenyl diphospho N-acetyl-glucosamine <-> N-Acetyl-beta-D-mannosaminyl-1,4-N-acetyl-D- glucosaminyldiphosphoundecaprenol + proton + UDP  (cytosol)
   MetaNetX MNXR71097

7. UDP-N-acetyl-D-glucosamine 2-epimerase (Hydrolysis) (UAG2EMA), EC 3.2.1.183, 5.1.3.14, 5.1.3.7
   Water + UDP-N-acetyl-alpha-D-glucosamine(2-) <-> N-acetyl-D-mannosamine + proton + UDP  (cytosol)
   Genes: SAG0322_RS116855 or WP_000717643.1
   KEGG R00414; MetaNetX MNXR105025

8. N-acetylneuraminate synthase (ACNAMS), EC 2.5.1.56, 4.1.3.19
   N-acetyl-D-mannosamine + Water + Phosphoenolpyruvate -> N-acetylneuraminate + hydrogenphosphate  (cytosol)
   Genes: SAG0322_RS116860 or WP_000262522.1
   MetaNetX MNXR26433

9. N-Acetylneuraminate lyase (ACNML), EC 4.1.3.3
   N-acetylneuraminate -> N-acetyl-D-mannosamine + Pyruvate  (cytosol)
   Genes: (WP_000654092.1 or SAG0322_RS114605) or (WP_000654092.1 or SAG0322_RS114605)
   Rhea 23299; KEGG R01811; MetaNetX MNXR95296

10. N-Acetyl-D-Mannosamine Kinase (AMANK), EC 2.7.1.60
   N-acetyl-D-mannosamine + ATP -> N-acetyl-D-mannosamine 6-phosphate(2-) + ADP + proton  (cytosol)
   Genes: SAG0322_RS114610
   Rhea 25256; KEGG R02705; MetaNetX MNXR95805

11. N-acetylmannosamine 6-phosphate epimerase (AMANAPEr), EC 5.1.3.9
   N-acetyl-D-mannosamine 6-phosphate(2-) <-> N-acetyl-D-glucosamine 6-phosphate(2-)  (cytosol)
   Genes: SAG0322_RS114575 or QOR44_RS00335
   MetaNetX MNXR81674

12. N-Acetylglucosamine-6-Phosphate Deacetylase (AGDC), EC 3.5.1.25
   N-acetyl-D-glucosamine 6-phosphate(2-) + Water -> Acetate + D-Glucosamine 6-phosphate  (cytosol)
   Genes: SAG0322_RS118665 or nagA
   Rhea 22939; KEGG R02059; MetaNetX MNXR95528

13. Glucosamine-6-Phosphate Deaminase (G6PDA), EC 3.5.99.6
   D-Glucosamine 6-phosphate + Water -> D-Fructose 6-phosphate + Ammonium  (cytosol)
   Genes: SAG0322_RS115160 or WP_001263956.1
   Rhea 12175; KEGG R00765; MetaNetX MNXR99905

14. Glutamine-Fructose-6-Phosphate Transaminase (GF6PTA), EC 2.6.1.16
   D-Fructose 6-phosphate + L-glutamine -> D-Glucosamine 6-phosphate + L-glutamate  (cytosol)
   Genes: 1154913.3.1524.peg
   MetaNetX MNXR100107

15. CMP Sialic Acid Synthase (CMPSAS), EC 2.7.7.43
   N-acetylneuraminate + CTP -> CMP-N-acetyl-beta-neuraminate(2-) + Diphosphate  (cytosol)
   Genes: SAG0322_RS116845
   MetaNetX MNXR68555

16. UDP-N-Acetylglucosamine 4-Epimerase (UAG4E), EC 5.1.3.7
   UDP-N-acetyl-alpha-D-glucosamine(2-) <-> UDP-N-acetyl-D-galactosamine(2-)  (cytosol)
   Genes: SAG0322_RS115540 or SAG0322_RS111130
   MetaNetX MNXR55978

17. UDP-N-acetylglucosamine 1-carboxyvinyltransferase (EC 2.5.1.7) (UAGCVT_r)
   Phosphoenolpyruvate + UDP-N-acetyl-alpha-D-glucosamine(2-) <-> hydrogenphosphate + UDP-N-acetyl-3-O-(1-carboxyvinyl)-D-glucosamine  (cytosol)
   Genes: SAG0322_RS114845 or SAG0322_RS114960 or WP_001226242.1 or murA
   MetaNetX MNXR55980

18. UDPglucosamine 4-epimerase (G4E)
   UDP-glucosamine <-> UDP-galactosamine  (cytosol)
   Genes: SAG0322_RS111130 or SAG0322_RS115540